One subsystem of Mergem of draft translated to metanetx (mergem v1.1.0) (natJimenez/eukaryo_methods), a genome-scale metabolic model of an organism or community that the file does not name: 3 reactions and 8 genes.
The model file names no subsystems; reactions are grouped by the subsystem or pathway that their identifiers have in BiGG, VMH, KEGG or MetaCyc, so a group may be only a fragment of its pathway.

1. propionyl-CoA oxidase
   oxygen + propanoyl-CoA → acryloyl-CoA + hydrogen peroxide  (cytosol)
   Genes: gp_EGW__ZERO____FOUR____NINE____SIX____FOUR______FOUR____SIX______ONE__ or gp_EGV__NINE____ONE____FIVE____NINE____NINE______FOUR____SIX______ONE__ or gp_EGW__ZERO____FOUR____SIX____SEVEN____THREE______FOUR____SIX______ONE__ or gp_EGW__ONE____ONE____TWO____ZERO____TWO______FOUR____SIX______ONE__ or gp_EGW__ZERO____ZERO____EIGHT____TWO____THREE______FOUR____SIX______ONE__ or gp_EGW__ZERO____ZERO____EIGHT____TWO____EIGHT______FOUR____SIX______ONE__

2. malonate semialdehyde dehydrogenase
   3-oxopropanoate + CoA + NAD+ → acetyl-CoA + CO2 + NADH  (cytosol)
   Genes: gp_EGW__ZERO____ONE____SIX____FIVE____THREE______FOUR____SIX______ONE__

3. 3-hydroxypropanoyl-CoA hydrolase
   3-hydroxypropanoyl-CoA + H2O → H+ + 3-hydroxypropanoate + CoA  (cytosol)
   Genes: gp_EGW__ONE____FOUR____FOUR____EIGHT____ONE______FOUR____SIX______ONE__

Subsystem: propanoyl-CoA degradation II